One subsystem of Lactobacillus gasseri strain 505 (Tjmoutinho/Lactobacillus), a genome-scale metabolic model of Lactobacillus gasseri: 3 reactions and 1 gene.
The model file names no subsystems; reactions are grouped by the subsystem or pathway that their identifiers have in BiGG, VMH, KEGG or MetaCyc, so a group may be only a fragment of its pathway.

1. GTP 7,8-8,9-dihydrolase, EC 3.5.4.16
   H2O + GTP => Formate + H+ + 7,8-Dihydroneopterin 3'-triphosphate  (cytosol)
   Genes: 1596__SBML_DOT&SBML_DOT__peg_._1647

2. 1,4-dihydroxy-2-naphthoate octaprenyltransferase, EC 2.5.1.74
   1-4-Dihydroxy-2-naphthoate + Farnesylfarnesylgeraniol => CO2 + PPi + 2-Demethylmenaquinol 8  (cytosol)

3. S-adenosylmethione:2-demthylmenaquinole methyltransferase (menaquinone 8), EC 2.1.1.163
   S-Adenosyl-L-methionine + 2-Demethylmenaquinol 8 => S-Adenosyl-homocysteine + H+ + Menaquinol 8  (cytosol)

Subsystem: superpathway of chorismate metabolism